# Metabolic pathways - Gymnodraco acuticeps (part 5 of 13)
KEGG pathway gacu01100
Organism: Gymnodraco acuticeps (Eukaryotes > Animals > Fishes > other Teleostei)
Derived from the reference map by orthology, which does not show that the pathway is active here.

Acylglycerol degradation (module M00098, complete in this genome):
Step 2: 1,2-Diacyl-sn-glycerol <=> 1-Acylglycerol. 1,2-Diacyl-sn-glycerol + H2O <=> 1-Acylglycerol + Fatty acid (R02687, EC 3.1.1.3). Catalysed by bile salt-stimulated lipase: 117536914, 117538300, 117539965, 117539966, 117539973, 117539974, cel.2; patatin-like phospholipase domain-containing protein 3: pnpla3; pancreatic lipase-related protein 1: 117552598; patatin-like phospholipase domain-containing protein 2: pnpla2, 117542092; hepatic triacylglycerol lipase: lipca; endothelial lipase: lipg.
Step 3: 1-Acylglycerol <=> Glycerol. 1-Acylglycerol + H2O <=> Glycerol + Fatty acid (R01351, EC 3.1.1.23). Catalysed by acylglycerol lipase: mgll (117541999); abhydrolase domain-containing protein 16A: abhd16a (117549578).

Propanoyl-CoA metabolism, propanoyl-CoA => succinyl-CoA (module M00741, complete in this genome):
Step 1: Propanoyl-CoA <=> (S)-Methylmalonyl-CoA. ATP + Propanoyl-CoA + HCO3- <=> ADP + Orthophosphate + (S)-Methylmalonyl-CoA (R01859, EC 6.4.1.3). Catalysed by propionyl-CoA carboxylase alpha subunit: pcca (117550737); propionyl-CoA carboxylase beta subunit: pccb (117558772).
Step 2: (S)-Methylmalonyl-CoA <=> (R)-Methylmalonyl-CoA. (R)-Methylmalonyl-CoA <=> (S)-Methylmalonyl-CoA (R02765, EC 5.1.99.1). Catalysed by methylmalonyl-CoA/ethylmalonyl-CoA epimerase: mcee (117546731).
Step 3: (R)-Methylmalonyl-CoA <=> Succinyl-CoA (R00833, EC 5.4.99.2). Catalysed by methylmalonyl-CoA mutase: mut (117554325).

UDP-Glc biosynthesis, Glc => UDP-Glc (module M00549, complete in this genome):
Step 1: alpha-D-Glucose <=> alpha-D-Glucose 6-phosphate. Reaction R01786 (117550618, 117551423, hk1, 117553106, gck), as in step 1 of module M00001.
Step 2: alpha-D-Glucose 6-phosphate <=> D-Glucose 1-phosphate. D-Glucose 1-phosphate <=> alpha-D-Glucose 6-phosphate (R00959, EC 5.4.2.2). Catalysed by phosphoglucomutase: pgm1 (117542701), 117545455; phosphoglucomutase / phosphopentomutase: pgm2 (117543374).
Step 3: D-Glucose 1-phosphate <=> UDP-glucose. UTP + D-Glucose 1-phosphate <=> Diphosphate + UDP-glucose (R00289, EC 2.7.7.9). Catalysed by UTP--glucose-1-phosphate uridylyltransferase: ugp2b (117542333).

Betaine biosynthesis, choline => betaine (module M00555, complete in this genome):
Step 1: Choline <=> Betaine aldehyde. Choline + Acceptor <=> Betaine aldehyde + Reduced acceptor (R01025, EC 1.1.99.1). Catalysed by choline dehydrogenase: chdh (117541856).
Step 2: Betaine aldehyde <=> Betaine. Betaine aldehyde + NAD+ + H2O <=> Betaine + NADH + 2 H+ (R02565, EC 1.2.1.8). Catalysed by aldehyde dehydrogenase family 7 member A1: aldh7a1. Alternatively: Betaine aldehyde + NADP+ + H2O <=> Betaine + NADPH + 2 H+ (R02566, EC 1.2.1.8). Catalysed by aldehyde dehydrogenase family 7 member A1: aldh7a1.

Phosphatidylcholine (PC) biosynthesis, choline => PC (module M00090, complete in this genome):
Step 1: Choline <=> Choline phosphate. ATP + Choline <=> ADP + Choline phosphate (R01021, EC 2.7.1.32). Catalysed by choline/ethanolamine kinase: 117545759.
Step 2: Choline phosphate <=> CDP-choline. CTP + Choline phosphate <=> Diphosphate + CDP-choline (R01890, EC 2.7.7.15). Catalysed by choline-phosphate cytidylyltransferase: pcyt1aa (117532711), pcyt1bb (117536227), 117559832.
Step 3: CDP-choline <=> Phosphatidylcholine. CDP-choline + 1,2-Diacyl-sn-glycerol <=> CMP + Phosphatidylcholine (R01321, EC 2.7.8.2). Catalysed by diacylglycerol cholinephosphotransferase: chpt1 (117559122); choline/ethanolamine phosphotransferase: cept1b (117555655).

Phosphatidylcholine (PC) biosynthesis, PE => PC (module M00091, complete in this genome):
Step 1: Phosphatidylethanolamine <=> Phosphatidyl-N-methylethanolamine. S-Adenosyl-L-methionine + Phosphatidylethanolamine <=> S-Adenosyl-L-homocysteine + Phosphatidyl-N-methylethanolamine (R02056, EC 2.1.1.17). Catalysed by phosphatidylethanolamine/phosphatidyl-N-methylethanolamine N-methyltransferase: pemt (117537069).
Step 2: Phosphatidyl-N-methylethanolamine <=> Phosphatidyl-N-dimethylethanolamine. S-Adenosyl-L-methionine + Phosphatidyl-N-methylethanolamine <=> S-Adenosyl-L-homocysteine + Phosphatidyl-N-dimethylethanolamine (R03424, EC 2.1.1.71). Catalysed by phosphatidylethanolamine/phosphatidyl-N-methylethanolamine N-methyltransferase: pemt.
Step 3: Phosphatidyl-N-dimethylethanolamine <=> Phosphatidylcholine. S-Adenosyl-L-methionine + Phosphatidyl-N-dimethylethanolamine <=> S-Adenosyl-L-homocysteine + Phosphatidylcholine (R01320, EC 2.1.1.71). Catalysed by phosphatidylethanolamine/phosphatidyl-N-methylethanolamine N-methyltransferase: pemt.

Phosphatidylethanolamine (PE) biosynthesis, ethanolamine => PE (module M00092, complete in this genome):
Step 1: Ethanolamine <=> Ethanolamine phosphate. ATP + Ethanolamine <=> ADP + Ethanolamine phosphate (R01468, EC 2.7.1.82). Catalysed by ethanolamine kinase: etnk1 (117558310), zgc:113516 (117559416), etnk2 (117559841); choline/ethanolamine kinase: 117545759.
Step 2: Ethanolamine phosphate <=> CDP-ethanolamine. CTP + Ethanolamine phosphate <=> Diphosphate + CDP-ethanolamine (R02038, EC 2.7.7.14). Catalysed by ethanolamine-phosphate cytidylyltransferase: 117548303, pcyt2 (117561715).
Step 3: CDP-ethanolamine <=> Phosphatidylethanolamine. CDP-ethanolamine + 1,2-Diacyl-sn-glycerol <=> CMP + Phosphatidylethanolamine (R02057, EC 2.7.8.1). Catalysed by ethanolaminephosphotransferase: selenoi (117554220); choline/ethanolamine phosphotransferase: cept1b.

Glycogen biosynthesis, glucose-1P => glycogen/starch (module M00854, complete in this genome):
Step 1: D-Glucose 1-phosphate <=> UDP-glucose. Reaction R00289 (ugp2b), as in step 3 of module M00549.
Step 2: UDP-glucose <=> Amylose. UDP-glucose + Amylose <=> UDP + Amylose (R00292, EC 2.4.1.11). Catalysed by glycogen synthase: gys1 (117544105), gys2 (117547130); glycogenin: 117539521, gyg2 (117546625), 117549923.
Step 3: From the substrate of step 1: D-Glucose 1-phosphate <=> ADP-glucose. Reaction R00948. No gene is listed for this step.
Step 4: ADP-glucose <=> Amylose. Reaction R02421. No gene is listed for this step.
Step 5: Amylose <=> Starch (R02110, EC 2.4.1.18). Catalysed by 1,4-alpha-glucan branching enzyme: gbe1b (117540431).

Betaine metabolism, animals, betaine => glycine (module M00974, complete in this genome):
Step 1: Betaine <=> N,N-Dimethylglycine. Betaine + L-Homocysteine <=> N,N-Dimethylglycine + L-Methionine (R02821, EC 2.1.1.5). Catalysed by betaine-homocysteine S-methyltransferase: 117536708, 117560599, 117560604, 117561495.
Step 2: N,N-Dimethylglycine <=> Sarcosine. N,N-Dimethylglycine + Tetrahydrofolate + Electron-transferring flavoprotein <=> Sarcosine + 5,10-Methylenetetrahydrofolate + Reduced electron-transferring flavoprotein (R01565, EC 1.5.8.4). Catalysed by dimethylglycine dehydrogenase: dmgdh (117561382).
Step 3: Sarcosine <=> Glycine. Sarcosine + Tetrahydrofolate + Electron-transferring flavoprotein <=> Glycine + 5,10-Methylenetetrahydrofolate + Reduced electron-transferring flavoprotein (R00611, EC 1.5.8.3). Catalysed by sarcosine dehydrogenase: sardh (117534085).

GDP-Man biosynthesis, Man => GDP-Man (module M01015, complete in this genome):
Step 1: D-Mannose <=> D-Mannose 6-phosphate. ATP + D-Mannose <=> ADP + D-Mannose 6-phosphate (R01326, EC 2.7.1.1). Catalysed by hexokinase: 117550618, 117551423, hk1, 117553106.
Step 2: D-Mannose 6-phosphate <=> D-Mannose 1-phosphate (R01818, EC 5.4.2.8). Catalysed by phosphomannomutase: pmm1 (117534902), pmm2 (117551610).
Step 3: D-Mannose 1-phosphate <=> GDP-mannose. GTP + D-Mannose 1-phosphate <=> Diphosphate + GDP-mannose (R00885, EC 2.7.7.13). Catalysed by mannose-1-phosphate guanylyltransferase: 117542234, gmppb (117542236), gmppaa (117560121).

Lactosylceramide biosynthesis (module M00066, complete in this genome):
Step 1: N-Acylsphingosine <=> Glucosylceramide. UDP-glucose + N-Acylsphingosine <=> UDP + Glucosylceramide (R01497, EC 2.4.1.80). Catalysed by ceramide glucosyltransferase: ugcg (117560200).
Step 2: Glucosylceramide <=> Lactosylceramide. Glucosylceramide + UDP-alpha-D-galactose <=> Lactosylceramide + UDP (R03354, EC 2.4.1.274). Catalysed by beta-1,4-galactosyltransferase 5: b4galt5 (117540709).

Glutathione biosynthesis, glutamate => glutathione (module M00118, complete in this genome):
Step 1: L-Glutamate <=> gamma-L-Glutamyl-L-cysteine. ATP + L-Glutamate + L-Cysteine <=> ADP + Orthophosphate + gamma-L-Glutamyl-L-cysteine (R00894, EC 6.3.2.2). Catalysed by glutamate---cysteine ligase catalytic subunit: gclc (117536803); glutamate---cysteine ligase regulatory subunit: gclm (117556736).
Step 2: gamma-L-Glutamyl-L-cysteine <=> Glutathione. ATP + gamma-L-Glutamyl-L-cysteine + Glycine <=> ADP + Orthophosphate + Glutathione (R00497, EC 6.3.2.3). Catalysed by glutathione synthase: gss (117532899).

Cholecalciferol biosynthesis (module M00103, complete in this genome):
Step 1: 7-Dehydrocholesterol <=> Vitamin D3. 7-Dehydrocholesterol + hn <=> Vitamin D3 (R03311). Non-enzymatic.
Step 2: Vitamin D3 <=> Calcidiol. Calcidiol + [Oxidized NADPH---hemoprotein reductase] + H2O <=> Vitamin D3 + [Reduced NADPH---hemoprotein reductase] + Oxygen (R03611, EC 1.14.14.24). Catalysed by vitamin D 25-hydroxylase: cyp2r1 (117547741).
Step 3: Calcidiol <=> Calcitriol. Calcidiol + 2 Reduced adrenal ferredoxin + 2 H+ + Oxygen <=> Calcitriol + Oxidized adrenal ferredoxin + H2O (R03610, EC 1.14.15.18). Catalysed by calcidiol 1-monooxygenase (25-hydroxyvitamin D3 1alpha-hydroxylase): cyp27b1 (117534149).

Sphingosine degradation (module M00100, complete in this genome):
Step 1: Sphingosine <=> Sphingosine 1-phosphate. Sphingosine + ATP <=> Sphingosine 1-phosphate + ADP (R01926, EC 2.7.1.91). Catalysed by sphingosine kinase: sphk2 (117533457), 117535404, 117538018.
Step 2: Sphingosine 1-phosphate <=> Ethanolamine phosphate. Sphingosine 1-phosphate <=> Ethanolamine phosphate + Hexadecenal (R06516, EC 4.1.2.27). Catalysed by sphinganine-1-phosphate aldolase: sgpl1 (117552328).

Glycosphingolipid biosynthesis, ganglio series, LacCer => GT3 (module M00069, complete in this genome):
Step 1: Lactosylceramide <=> GM3. CMP-N-acetylneuraminate + Lactosylceramide <=> CMP + GM3 (R05937, EC 2.4.3.9). Catalysed by lactosylceramide alpha-2,3-sialyltransferase (sialyltransferase 9): st3gal5 (117550375).
Step 2: GM3 <=> GD3. Reaction R05940. No gene is listed for this step.
Step 3: GD3 <=> GT3. CMP-N-acetylneuraminate + GD3 <=> CMP + GT3 (R05947, EC 2.4.3.8). Catalysed by alpha-N-acetyl-neuraminate alpha-2,8-sialyltransferase (sialyltransferase 8E): st8sia5 (117546068).

Glycogen degradation, glycogen => glucose-6P (module M00855, complete in this genome):
Step 1: Starch <=> D-Glucose 1-phosphate. Starch + Orthophosphate <=> Amylose + D-Glucose 1-phosphate (R02111, EC 2.4.1.1). Catalysed by glycogen phosphorylase: 117551783, 117553283, pygma (117562694).
Step 2: D-Glucose 1-phosphate <=> D-Glucose 6-phosphate (R08639, EC 5.4.2.2). Catalysed by phosphoglucomutase: pgm1, 117545455.

Lipoic acid biosynthesis, eukaryotes, octanoyl-ACP => dihydrolipoyl-H (module M00882, complete in this genome):
Step 1: Octanoyl-[acp] <=> [Glycine cleavage system H]-N6-octanoyl-L-lysine. Octanoyl-[acp] + Glycine cleavage system H <=> [Glycine cleavage system H]-N6-octanoyl-L-lysine + Acyl-carrier protein (R12428, EC 2.3.1.181). Catalysed by lipoyl(octanoyl) transferase 2: lipt2 (117547991).
Step 2: [Glycine cleavage system H]-N6-octanoyl-L-lysine <=> Dihydrolipoylprotein. [Glycine cleavage system H]-N6-octanoyl-L-lysine + [Fe-S] cluster scaffold protein carrying a [4Fe-4S]2+ cluster + 2 S-Adenosyl-L-methionine + 2 Reduced [2Fe-2S] ferredoxin + 8 H+ <=> Dihydrolipoylprotein + [Fe-S] cluster scaffold protein + 2 Hydrogen sulfide + 4 Fe2+ + 2 L-Methionine + 2 5'-Deoxyadenosine + 2 Oxidized [2Fe-2S] ferredoxin (R12424, EC 2.8.1.8). Catalysed by lipoyl synthase: lias (117543438).

GDP-L-Fuc biosynthesis, GDP-Man => GDP-L-Fuc (module M01016, complete in this genome):
Step 1: GDP-mannose <=> GDP-4-dehydro-6-deoxy-D-mannose. GDP-mannose <=> GDP-4-dehydro-6-deoxy-D-mannose + H2O (R00888, EC 4.2.1.47). Catalysed by GDPmannose 4,6-dehydratase: gmds (117560532).
Step 2: GDP-4-dehydro-6-deoxy-D-mannose <=> GDP-L-fucose. GDP-L-fucose + NADP+ <=> GDP-4-dehydro-6-deoxy-D-mannose + NADPH + H+ (R05692, EC 1.1.1.271). Catalysed by GDP-L-fucose synthase: 117545664, 117552725, 117560515.

Bile acid biosynthesis, cholesterol => cholate/chenodeoxycholate (module M00104, partly present):
Step 1: Cholesterol <=> 7alpha-Hydroxycholesterol. Cholesterol + Oxygen + [Reduced NADPH---hemoprotein reductase] <=> 7alpha-Hydroxycholesterol + [Oxidized NADPH---hemoprotein reductase] + H2O (R01463, EC 1.14.14.23). Catalysed by cholesterol 7alpha-monooxygenase: cyp7a1 (117555433).
Step 2: 7alpha-Hydroxycholesterol <=> 7alpha-Hydroxycholest-4-en-3-one. 7alpha-Hydroxycholesterol + NAD+ <=> 7alpha-Hydroxycholest-4-en-3-one + NADH + H+ (R04263, EC 1.1.1.181). Catalysed by cholest-5-ene-3beta,7alpha-diol 3beta-dehydrogenase: hsd3b7 (117548323).
Step 3: 7alpha-Hydroxycholest-4-en-3-one <=> 4-Cholesten-7alpha,12alpha-diol-3-one. 7alpha-Hydroxycholest-4-en-3-one + [Reduced NADPH---hemoprotein reductase] + Oxygen <=> 4-Cholesten-7alpha,12alpha-diol-3-one + [Oxidized NADPH---hemoprotein reductase] + H2O (R04826, EC 1.14.14.139). Catalysed by sterol 12-alpha-hydroxylase: 117558328.
Step 4: 4-Cholesten-7alpha,12alpha-diol-3-one <=> 7alpha,12alpha-Dihydroxy-5beta-cholestan-3-one. 7alpha,12alpha-Dihydroxy-5beta-cholestan-3-one + NADP+ <=> 4-Cholesten-7alpha,12alpha-diol-3-one + NADPH + H+ (R04823, EC 1.3.1.3). Catalysed by 3-oxo-5-beta-steroid 4-dehydrogenase: 117547848, 117558283.
Step 5: 7alpha,12alpha-Dihydroxy-5beta-cholestan-3-one <=> 3alpha,7alpha,12alpha-Trihydroxy-5beta-cholestane. Reaction R04824 or R04825. No gene is listed for this step.
Step 6: 3alpha,7alpha,12alpha-Trihydroxy-5beta-cholestane <=> 3alpha,7alpha,12alpha,26-Tetrahydroxy-5beta-cholestane. 3alpha,7alpha,12alpha-Trihydroxy-5beta-cholestane + Oxygen + 2 H+ + 2 Reduced adrenal ferredoxin <=> 3alpha,7alpha,12alpha,26-Tetrahydroxy-5beta-cholestane + H2O + 2 Oxidized adrenal ferredoxin (R04807, EC 1.14.15.15). Catalysed by cholestanetriol 26-monooxygenase: si:ch211-113j14.1 (117533149), si:dkey-91i10.3 (117538127), 117549511.
Step 7: 3alpha,7alpha,12alpha,26-Tetrahydroxy-5beta-cholestane <=> 3alpha,7alpha,12alpha-Trihydroxy-5beta-cholestan-26-al (R08759, EC 1.14.15.15). Catalysed by cholestanetriol 26-monooxygenase: si:ch211-113j14.1, si:dkey-91i10.3, 117549511.
Step 8: 3alpha,7alpha,12alpha-Trihydroxy-5beta-cholestan-26-al <=> 3alpha,7alpha,12alpha-Trihydroxy-5beta-cholestanoate. 3alpha,7alpha,12alpha-Trihydroxy-5beta-cholestan-26-al + Oxygen + 2 H+ + 2 Reduced adrenal ferredoxin <=> 3alpha,7alpha,12alpha-Trihydroxy-5beta-cholestanoate + H2O + 2 Oxidized adrenal ferredoxin (R08761, EC 1.14.15.15). Catalysed by cholestanetriol 26-monooxygenase: si:ch211-113j14.1, si:dkey-91i10.3, 117549511.
Step 9: 3alpha,7alpha,12alpha-Trihydroxy-5beta-cholestanoate <=> (25R)-3alpha,7alpha,12alpha-Trihydroxy-5beta-cholestan-26-oyl-CoA. Reaction R08733. No gene is listed for this step.
Step 10: (25R)-3alpha,7alpha,12alpha-Trihydroxy-5beta-cholestan-26-oyl-CoA <=> (25S)-3alpha,7alpha,12alpha-Trihydroxy-5beta-cholestan-26-oyl-CoA (R08734, EC 5.1.99.4). Catalysed by alpha-methylacyl-CoA racemase: amacr (117555025).
Step 11: (25S)-3alpha,7alpha,12alpha-Trihydroxy-5beta-cholestan-26-oyl-CoA <=> (24E)-3alpha,7alpha,12alpha-Trihydroxy-5beta-cholest-24-enoyl-CoA. Reaction R08735. No gene is listed for this step.
Step 12: (24E)-3alpha,7alpha,12alpha-Trihydroxy-5beta-cholest-24-enoyl-CoA <=> (24R,25R)-3alpha,7alpha,12alpha,24-Tetrahydroxy-5beta-cholestanoyl-CoA. (24R,25R)-3alpha,7alpha,12alpha,24-Tetrahydroxy-5beta-cholestanoyl-CoA <=> (24E)-3alpha,7alpha,12alpha-Trihydroxy-5beta-cholest-24-enoyl-CoA + H2O (R04813, EC 4.2.1.107). Catalysed by (3R)-3-hydroxyacyl-CoA dehydrogenase / 3a,7a,12a-trihydroxy-5b-cholest-24-enoyl-CoA hydratase / enoyl-CoA hydratase 2: 117560874.
Step 13: (24R,25R)-3alpha,7alpha,12alpha,24-Tetrahydroxy-5beta-cholestanoyl-CoA <=> 3alpha,7alpha,12alpha-Trihydroxy-5beta-24-oxocholestanoyl-CoA. (24R,25R)-3alpha,7alpha,12alpha,24-Tetrahydroxy-5beta-cholestanoyl-CoA + NAD+ <=> 3alpha,7alpha,12alpha-Trihydroxy-5beta-24-oxocholestanoyl-CoA + NADH + H+ (R04812, EC 1.1.1.-). Catalysed by (3R)-3-hydroxyacyl-CoA dehydrogenase / 3a,7a,12a-trihydroxy-5b-cholest-24-enoyl-CoA hydratase / enoyl-CoA hydratase 2: 117560874.
Step 14: 3alpha,7alpha,12alpha-Trihydroxy-5beta-24-oxocholestanoyl-CoA <=> Choloyl-CoA. Propanoyl-CoA + Choloyl-CoA <=> CoA + 3alpha,7alpha,12alpha-Trihydroxy-5beta-24-oxocholestanoyl-CoA (R03719, EC 2.3.1.176). Catalysed by sterol carrier protein 2: scp2a.
Step 15: Choloyl-CoA <=> Cholic acid. Choloyl-CoA + H2O <=> Cholic acid + CoA (R07296, EC 3.1.2.27). Catalysed by bile acid-CoA:amino acid N-acyltransferase: 117534190; acyl-CoA thioesterase 8: acot8 (117560402).
Step 16: From the product of step 2: 7alpha-Hydroxycholest-4-en-3-one <=> 7alpha-Hydroxy-5beta-cholestan-3-one. 7alpha-Hydroxy-5beta-cholestan-3-one + NADP+ <=> 7alpha-Hydroxycholest-4-en-3-one + NADPH + H+ (R04817, EC 1.3.1.3). Catalysed by 3-oxo-5-beta-steroid 4-dehydrogenase: 117547848, 117558283.
Step 17: 7alpha-Hydroxy-5beta-cholestan-3-one <=> 3alpha,7alpha-Dihydroxy-5beta-cholestane. Reaction R04818 or R04819. No gene is listed for this step.
Step 18: 3alpha,7alpha-Dihydroxy-5beta-cholestane <=> 3alpha,7alpha,26-Trihydroxy-5beta-cholestane. 3alpha,7alpha-Dihydroxy-5beta-cholestane + Oxygen + 2 H+ + 2 Reduced adrenal ferredoxin <=> 3alpha,7alpha,26-Trihydroxy-5beta-cholestane + H2O + 2 Oxidized adrenal ferredoxin (R04806, EC 1.14.15.15). Catalysed by cholestanetriol 26-monooxygenase: si:ch211-113j14.1, si:dkey-91i10.3, 117549511.
Step 19: 3alpha,7alpha,26-Trihydroxy-5beta-cholestane <=> 3alpha,7alpha-Dihydroxy-5beta-cholestan-26-al (R08758, EC 1.14.15.15). Catalysed by cholestanetriol 26-monooxygenase: si:ch211-113j14.1, si:dkey-91i10.3, 117549511.
Step 20: 3alpha,7alpha-Dihydroxy-5beta-cholestan-26-al <=> 3alpha,7alpha-Dihydroxy-5beta-cholestanate. 3alpha,7alpha-Dihydroxy-5beta-cholestan-26-al + Oxygen + 2 H+ + 2 Reduced adrenal ferredoxin <=> 3alpha,7alpha-Dihydroxy-5beta-cholestanate + H2O + 2 Oxidized adrenal ferredoxin (R08760, EC 1.14.15.15). Catalysed by cholestanetriol 26-monooxygenase: si:ch211-113j14.1, si:dkey-91i10.3, 117549511.
Step 21: 3alpha,7alpha-Dihydroxy-5beta-cholestanate <=> (25R)-3alpha,7alpha-Dihydroxy-5beta-cholestanoyl-CoA. Reaction R08738. No gene is listed for this step.
Step 22: (25R)-3alpha,7alpha-Dihydroxy-5beta-cholestanoyl-CoA <=> (25S)-3alpha,7alpha-Dihydroxy-5beta-cholestanoyl-CoA (R08739, EC 5.1.99.4). Catalysed by alpha-methylacyl-CoA racemase: amacr.
Step 23: (25S)-3alpha,7alpha-Dihydroxy-5beta-cholestanoyl-CoA <=> (24E)-3alpha,7alpha-Dihydroxy-5beta-cholest-24-enoyl-CoA. Reaction R08740. No gene is listed for this step.
Step 24: (24E)-3alpha,7alpha-Dihydroxy-5beta-cholest-24-enoyl-CoA <=> (24R,25R)-3alpha,7alpha,24-Trihydroxy-5beta-cholestanoyl-CoA. (24E)-3alpha,7alpha-Dihydroxy-5beta-cholest-24-enoyl-CoA + H2O <=> (24R,25R)-3alpha,7alpha,24-Trihydroxy-5beta-cholestanoyl-CoA (R04809, EC 4.2.1.107). Catalysed by (3R)-3-hydroxyacyl-CoA dehydrogenase / 3a,7a,12a-trihydroxy-5b-cholest-24-enoyl-CoA hydratase / enoyl-CoA hydratase 2: 117560874.
Step 25: (24R,25R)-3alpha,7alpha,24-Trihydroxy-5beta-cholestanoyl-CoA <=> 3alpha,7alpha-Dihydroxy-5beta-24-oxocholestanoyl-CoA. (24R,25R)-3alpha,7alpha,24-Trihydroxy-5beta-cholestanoyl-CoA + NAD+ <=> 3alpha,7alpha-Dihydroxy-5beta-24-oxocholestanoyl-CoA + NADH + H+ (R04810, EC 1.1.1.-). Catalysed by (3R)-3-hydroxyacyl-CoA dehydrogenase / 3a,7a,12a-trihydroxy-5b-cholest-24-enoyl-CoA hydratase / enoyl-CoA hydratase 2: 117560874.
Step 26: 3alpha,7alpha-Dihydroxy-5beta-24-oxocholestanoyl-CoA <=> Chenodeoxycholoyl-CoA. Propanoyl-CoA + Chenodeoxycholoyl-CoA <=> CoA + 3alpha,7alpha-Dihydroxy-5beta-24-oxocholestanoyl-CoA (R04811, EC 2.3.1.176). Catalysed by sterol carrier protein 2: scp2a.
Step 27: Chenodeoxycholoyl-CoA <=> Chenodeoxycholate. Chenodeoxycholate + CoA <=> Chenodeoxycholoyl-CoA + H2O (R03974, EC 3.1.2.27). Catalysed by bile acid-CoA:amino acid N-acyltransferase: 117534190; acyl-CoA thioesterase 8: acot8.

N-glycan precursor biosynthesis (module M00055, partly present):
Step 1: Dolichyl phosphate <=> N-Acetyl-D-glucosaminyldiphosphodolichol. UDP-N-acetyl-alpha-D-glucosamine + Dolichyl phosphate <=> UMP + N-Acetyl-D-glucosaminyldiphosphodolichol (R05969, EC 2.7.8.15). Catalysed by UDP-N-acetylglucosamine--dolichyl-phosphate N-acetylglucosaminephosphotransferase: dpagt1 (117562675).
Step 2: N-Acetyl-D-glucosaminyldiphosphodolichol <=> N,N'-Chitobiosyldiphosphodolichol. UDP-N-acetyl-D-glucosamine + N-Acetyl-D-glucosaminyldiphosphodolichol <=> UDP + N,N'-Chitobiosyldiphosphodolichol (R05970, EC 2.4.1.141). Catalysed by beta-1,4-N-acetylglucosaminyltransferase: zgc:92907 (117537630); beta-1,4-N-acetylglucosaminyltransferase: alg14 (117542836).
Step 3: N,N'-Chitobiosyldiphosphodolichol <=> (GlcNAc)2 (Man)1 (PP-Dol)1. GDP-D-mannose + N,N'-Chitobiosyldiphosphodolichol <=> GDP + G00003 (R05972, EC 2.4.1.142). Catalysed by beta-1,4-mannosyltransferase: alg1 (117557172).
Step 4: (GlcNAc)2 (Man)1 (PP-Dol)1 <=> (GlcNAc)2 (Man)2 (PP-Dol)1. GDP-D-mannose + G00003 <=> GDP + G00004 (R05973, EC 2.4.1.132). Catalysed by alpha-1,3/alpha-1,6-mannosyltransferase: alg2 (117553993).
Step 5: (GlcNAc)2 (Man)2 (PP-Dol)1 <=> (GlcNAc)2 (Man)3 (PP-Dol)1. GDP-D-mannose + G00004 <=> GDP + G00005 (R06238, EC 2.4.1.257). Catalysed by alpha-1,3/alpha-1,6-mannosyltransferase: alg2.
Step 6: (GlcNAc)2 (Man)3 (PP-Dol)1 <=> (GlcNAc)2 (Man)4 (PP-Dol)1. G00005 + GDP-D-mannose <=> G10526 + GDP (R06127, EC 2.4.1.131). Catalysed by alpha-1,2-mannosyltransferase: alg11 (117546873).
Step 7: (GlcNAc)2 (Man)4 (PP-Dol)1 <=> (GlcNAc)2 (Man)5 (PP-Dol)1. G10526 + GDP-D-mannose <=> G00006 + GDP (R06128, EC 2.4.1.131). Catalysed by alpha-1,2-mannosyltransferase: alg11.
Step 8: (GlcNAc)2 (Man)5 (PP-Dol)1 <=> (GlcNAc)2 (Man)6 (PP-Dol)1. Dolichyl phosphate D-mannose + G00006 <=> Dolichyl phosphate + G10595 (R06258, EC 2.4.1.258). Catalysed by alpha-1,3-mannosyltransferase: alg3 (117532695), 117532736.
Step 9: (GlcNAc)2 (Man)6 (PP-Dol)1 <=> (GlcNAc)2 (Man)7 (PP-Dol)1. Dolichyl phosphate D-mannose + G10595 <=> Dolichyl phosphate + G10596 (R06259, EC 2.4.1.259). Catalysed by alpha-1,2-mannosyltransferase: alg9 (117535529).
Step 10: (GlcNAc)2 (Man)7 (PP-Dol)1 <=> (GlcNAc)2 (Man)8 (PP-Dol)1. Dolichyl phosphate D-mannose + G10596 <=> Dolichyl phosphate + G10597 (R06260, EC 2.4.1.260). Catalysed by alpha-1,6-mannosyltransferase: alg12 (117558267).
Step 11: (GlcNAc)2 (Man)8 (PP-Dol)1 <=> (GlcNAc)2 (Man)9 (PP-Dol)1. Dolichyl phosphate D-mannose + G10597 <=> Dolichyl phosphate + G00007 (R06261, EC 2.4.1.261). Catalysed by alpha-1,2-mannosyltransferase: alg9.
Step 12: From the substrate of step 1: Dolichyl phosphate <=> Dolichyl beta-D-glucosyl phosphate. UDP-glucose + Dolichyl phosphate <=> UDP + Dolichyl beta-D-glucosyl phosphate (R01005, EC 2.4.1.117). Catalysed by dolichyl-phosphate beta-glucosyltransferase: alg5 (117535133).
Step 13: Dolichyl beta-D-glucosyl phosphate + (GlcNAc)2 (Man)9 (PP-Dol)1 <=> (Glc)1 (GlcNAc)2 (Man)9 (PP-Dol)1. Dolichyl D-glucosyl phosphate + G00007 <=> Dolichyl phosphate + G10598 (R06262, EC 2.4.1.267). Catalysed by alpha-1,3-glucosyltransferase: alg6 (117542710).
Step 14: (Glc)1 (GlcNAc)2 (Man)9 (PP-Dol)1 <=> (Glc)2 (GlcNAc)2 (Man)9 (PP-Dol)1. Reaction R06263. No gene is listed for this step.
Step 15: (Glc)2 (GlcNAc)2 (Man)9 (PP-Dol)1 <=> (Glc)3 (GlcNAc)2 (Man)9 (PP-Dol)1. Dolichyl D-glucosyl phosphate + G10599 <=> Dolichyl phosphate + G00008 (R06264, EC 2.4.1.256). Catalysed by alpha-1,2-glucosyltransferase: alg10 (117558294).

O-glycan biosynthesis, mannose type (core M3) (module M00872, partly present):
Step 1: Dolichyl phosphate D-mannose + [Protein]-L-serine <=> (Man)1 (Ser/Thr)1. Dolichyl phosphate D-mannose + [Protein]-L-serine <=> Dolichyl phosphate + G13027 (R07620, EC 2.4.1.109). Catalysed by dolichyl-phosphate-mannose-protein mannosyltransferase: pomt2 (117549811).
Step 2: (Man)1 (Ser/Thr)1 <=> (GlcNAc)1 (Man)1 (Ser/Thr)1. UDP-N-acetyl-D-glucosamine + G13027 <=> UDP + G13087 (R11407, EC 2.4.1.312). Catalysed by protein O-mannose beta-1,4-N-acetylglucosaminyltransferase: pomgnt2 (117553921).
Step 3: (GlcNAc)1 (Man)1 (Ser/Thr)1 <=> O-mannose core M3. G13087 + UDP-N-acetyl-D-galactosamine <=> O-mannose core M3 + UDP (R12292, EC 2.4.1.313). Catalysed by beta-1,3-N-acetylgalactosaminyltransferase 2: b3galnt2 (117553497).
Step 4: O-mannose core M3 <=> Phospho-core M3. O-mannose core M3 + ATP <=> Phospho-core M3 + ADP (R12293, EC 2.7.1.183). Catalysed by glycoprotein-mannosyl O6-kinase: pomk (117557431).
Step 5: New starting compound: CTP + D-Ribitol 5-phosphate <=> CDP-ribitol. CTP + D-Ribitol 5-phosphate <=> Diphosphate + CDP-ribitol (R02921, EC 2.7.7.40). Catalysed by D-ribitol-5-phosphate cytidylyltransferase: crppa (117543303).
Step 6: CDP-ribitol + Phospho-core M3 <=> (GalNAc)1 (GlcNAc)1 (Man)1 (Rib-ol)1 (P)2 (Ser/Thr)1. Reaction R12294. No gene is listed for this step.
Step 7: (GalNAc)1 (GlcNAc)1 (Man)1 (Rib-ol)1 (P)2 (Ser/Thr)1 <=> (GalNAc)1 (GlcNAc)1 (Man)1 (Rib-ol)2 (P)3 (Ser/Thr)1. G13093 + CDP-ribitol <=> G13094 + CMP (R12295, EC 2.7.8.-). Catalysed by fukutin-related protein: fkrp (117552176).
Step 8: (GalNAc)1 (GlcNAc)1 (Man)1 (Rib-ol)2 (P)3 (Ser/Thr)1 <=> (GalNAc)1 (GlcNAc)1 (Man)1 (Rib-ol)2 (Xyl)1 (P)3 (Ser/Thr)1. UDP-D-xylose + G13094 <=> UDP + G13095 (R12244, EC 2.4.2.61). Catalysed by alpha-dystroglycan beta1,4-xylosyltransferase: rxylt1 (117550792).
Step 9: (GalNAc)1 (GlcNAc)1 (Man)1 (Rib-ol)2 (Xyl)1 (P)3 (Ser/Thr)1 <=> (GalNAc)1 (GlcA)1 (GlcNAc)1 (Man)1 (Rib-ol)2 (Xyl)1 (P)3 (Ser/Thr)1. G13095 + UDP-D-glucuronate <=> G13096 + UDP (R12296, EC 2.4.1.-). Catalysed by beta-1,4-glucuronyltransferase 1: b4gat1 (117555487).
Step 10: (GalNAc)1 (GlcA)1 (GlcNAc)1 (Man)1 (Rib-ol)2 (Xyl)1 (P)3 (Ser/Thr)1 <=> (GalNAc)1 (GlcA)1 (GlcNAc)1 (Man)1 (Rib-ol)2 (Xyl)2 (P)3 (Ser/Thr)1. G13096 + UDP-D-xylose <=> G13097 + UDP (R12297, EC 2.4.2.-). Catalysed by glycosyltransferase-like protein LARGE: 117532630, large1 (117547139).
Step 11: (GalNAc)1 (GlcA)1 (GlcNAc)1 (Man)1 (Rib-ol)2 (Xyl)2 (P)3 (Ser/Thr)1 <=> (GalNAc)1 (GlcA)2 (GlcNAc)1 (Man)1 (Rib-ol)2 (Xyl)2 (P)3 (Ser/Thr)1. G13097 + UDP-D-glucuronate <=> G13098 + UDP (R12298, EC 2.4.1.-). Catalysed by glycosyltransferase-like protein LARGE: 117532630, large1.

Photorespiration (module M00532, partly present):
Step 1: D-Ribulose 1,5-bisphosphate <=> 2-Phosphoglycolate + 3-Phospho-D-glycerate. Reaction R03140. No gene is listed for this step.
Step 2: 2-Phosphoglycolate <=> Glycolate. 2-Phosphoglycolate + H2O <=> Glycolate + Orthophosphate (R01334, EC 3.1.3.18). Catalysed by phosphoglycolate phosphatase: pgp (117533587).
Step 3: Glycolate + Oxygen <=> Glyoxylate + Hydrogen peroxide (R00475, EC 1.1.3.15). Catalysed by (S)-2-hydroxy-acid oxidase: hao2 (117536551), hao1 (117560061).
Step 4: Hydrogen peroxide => Oxygen. 2 Hydrogen peroxide <=> Oxygen + 2 H2O (R00009, EC 1.11.1.6). Catalysed by catalase: cat (117559381).
Step 5: From the product of step 3: Glyoxylate + L-Glutamate <=> 2-Oxoglutarate + Glycine. Glycine + 2-Oxoglutarate <=> Glyoxylate + L-Glutamate (R00372, EC 2.6.1.44). Catalysed by alanine-glyoxylate transaminase / (R)-3-amino-2-methylpropionate-pyruvate transaminase: agxt2 (117538951), 117539284; alanine-glyoxylate transaminase / serine-glyoxylate transaminase / serine-pyruvate transaminase: agxtb (117558463), agxta (117559052).
* Alternative to step 5: Glyoxylate <=> Glycine. L-Alanine + Glyoxylate <=> Pyruvate + Glycine (R00369, EC 2.6.1.44). Catalysed by alanine-glyoxylate transaminase / (R)-3-amino-2-methylpropionate-pyruvate transaminase: agxt2, 117539284; alanine-glyoxylate transaminase / serine-glyoxylate transaminase / serine-pyruvate transaminase: agxtb, agxta.
Step 6: Glycine <=> L-Serine. Reaction R00945 (shmt2, shmt1, 117541900, 117552834), as in step 1 of module M00141.
Step 7: L-Serine + Glyoxylate <=> Hydroxypyruvate + Glycine (R00588, EC 2.6.1.45). Catalysed by alanine-glyoxylate transaminase / serine-glyoxylate transaminase / serine-pyruvate transaminase: agxtb, agxta.
Step 8: Hydroxypyruvate <=> D-Glycerate. D-Glycerate + NAD+ <=> Hydroxypyruvate + NADH + H+ (R01388, EC 1.1.1.81). Catalysed by glyoxylate/hydroxypyruvate reductase: grhprb (117543435), grhpra (117555858). Alternatively: D-Glycerate + NADP+ <=> Hydroxypyruvate + NADPH + H+ (R01392, EC 1.1.1.79, 1.1.1.81). Catalysed by glyoxylate/hydroxypyruvate reductase: grhprb, grhpra.
Step 9: D-Glycerate <=> 3-Phospho-D-glycerate. Reaction R01514. No gene is listed for this step.
Step 10: From the product of step 7: Glycine <=> Ammonia. Reaction R01221 (gldc, dldh, amt, gcshb, 117557706), as in step 4 of module M00621.

Tetrahydrofolate biosynthesis, GTP => THF (module M00126, partly present):
Step 1: GTP <=> Formamidopyrimidine nucleoside triphosphate. Reaction R00428 (117542294, 117544216, gch2), as in step 1 of module M00842.
Step 2: Formamidopyrimidine nucleoside triphosphate <=> 2,5-Diaminopyrimidine nucleoside triphosphate. Reaction R05046 (117542294, 117544216, gch2), as in step 2 of module M00842.
Step 3: 2,5-Diaminopyrimidine nucleoside triphosphate <=> 2,5-Diamino-6-(5'-triphosphoryl-3',4'-trihydroxy-2'-oxopentyl)-amino-4-oxopyrimidine. Reaction R05048 (117542294, 117544216, gch2), as in step 3 of module M00842.
Step 4: 2,5-Diamino-6-(5'-triphosphoryl-3',4'-trihydroxy-2'-oxopentyl)-amino-4-oxopyrimidine <=> 7,8-Dihydroneopterin 3'-triphosphate. Reaction R04639 (117542294, 117544216, gch2), as in step 4 of module M00842.
Step 5: 7,8-Dihydroneopterin 3'-triphosphate <=> Dihydroneopterin phosphate. Reaction R04638. No gene is listed for this step.
Step 6: Dihydroneopterin phosphate <=> 7,8-Dihydroneopterin. Reaction R04621. No gene is listed for this step.
* Alternative to steps 5-6: 7,8-Dihydroneopterin 3'-triphosphate <=> 7,8-Dihydroneopterin. 7,8-Dihydroneopterin 3'-triphosphate + 3 H2O <=> 7,8-Dihydroneopterin + 3 Orthophosphate (R04620, EC 3.1.3.1). Catalysed by alkaline phosphatase: alpl (117536226), alpi.1 (117544272), 117544277, alp3 (117560645).
Step 7: 7,8-Dihydroneopterin <=> 6-(Hydroxymethyl)-7,8-dihydropterin. Reaction R03504. No gene is listed for this step.
Step 8: 6-(Hydroxymethyl)-7,8-dihydropterin <=> 6-Hydroxymethyl-7,8-dihydropterin diphosphate. Reaction R03503. No gene is listed for this step.
Step 9: From the product of step 7: 6-(Hydroxymethyl)-7,8-dihydropterin <=> Dihydropteroate. Reaction R03066. No gene is listed for this step.
